KBase model GCF_000283575.1: Reactions with no subsystem (part 1 of 2)
Organism: Oscillibacter valericigenes Sjm18-20
205 reactions and 183 genes.

reaction | equation | compartment | EC | gene rule | PMID
palmitoyl-lipoteichoic acid synthesis (n=24), linked, glucose substituted | 24 UDP-glucose + Palmitoyllipoteichoic acid (n=24), linked, unsubstituted ⇌ 24 UDP + Palmitoyllipoteichoic acid (n=24), linked, glucose substituted | cytosol | 2.4.1.52 | OBV_RS12370 | -
[Acyl-carrier-protein] acetyltransferase | CoA + Myristoyl-ACP ⇌ Myristoyl-CoA + ACP | cytosol | - | OBV_RS17185 | -
myristoyl-glycerol-3-phosphate O-acyltransferase | Glycerol-3-phosphate + Myristoyl-CoA → CoA + 1-tetradecanoyl-sn-glycerol 3-phosphate | cytosol | 2.3.1.15 | OBV_RS09605 and OBV_RS11925 | -
myristoyl-1-acylglycerol-3-phosphate O-acyltransferase | H+ + Myristoyl-CoA + 1-tetradecanoyl-sn-glycerol 3-phosphate → CoA + 1,2-ditetradecanoyl-sn-glycerol 3-phosphate | cytosol | 2.3.1.51 | OBV_RS10855 | -
stearyl-ACP:[acyl-carrier-protein] transferase | CoA + H+ + Octodecanoyl-ACP ⇌ strcoa + ACP | cytosol | 2.3.1.3 | OBV_RS17185 | -
stearoyl-1-acylglycerol-3-phosphate O-acyltransferase | H+ + strcoa + 1-octadecanoyl-sn-glycerol 3-phosphate → CoA + 1,2-dioctadecanoyl-sn-glycerol 3-phosphate | cytosol | 2.3.1.51 | OBV_RS10855 | -
13-methyl-tetra-decanoyl-ACP:[acyl-carrier-protein] transferase | CoA + 2 H+ + 13-methyl-tetra-decanoyl-ACP ⇌ fa3coa + ACP | cytosol | 2.3.1.0 | OBV_RS17185 | -
isopentadecanoyl-glycerol-3-phosphate O-acyltransferase | Glycerol-3-phosphate + fa3coa → CoA + 1-isopentadecanoyl-sn-glycerol 3-phosphate | cytosol | 2.3.1.15 | OBV_RS09605 and OBV_RS11925 | -
isopentadecanoyl-1-acylglycerol-3-phosphate O-acyltransferase | fa3coa + 1-isopentadecanoyl-sn-glycerol 3-phosphate → CoA + H+ + 1,2-diisopentadecanoyl-sn-glycerol 3-phosphate | cytosol | 2.3.1.51 | OBV_RS10855 | -
isopentadecanoyl-phosphatidate cytidylyltransferase | CTP + 1,2-diisopentadecanoyl-sn-glycerol 3-phosphate ⇌ PPi + H+ + CDP-1,2-diisopentadecanoylglycerol | cytosol | 2.7.7.41 | OBV_RS08935 | -
isopentadecanoyl-CDPdiacylglycerol:sn-glycerol-3-phosphate 3-phosphatidyltransferase | Glycerol-3-phosphate + CDP-1,2-diisopentadecanoylglycerol ⇌ CMP + Diisopentadecanoylphosphatidylglycerophosphate | cytosol | 2.7.8.5 | OBV_RS16610 | -
2-methylbutanoyl-CoA:[acyl-carrier-protein] transferase | 2-Methylbutyryl-CoA + ACP ⇌ CoA + H+ + 2-methylbutyryl-ACP | cytosol | 2.3.1.0 | OBV_RS17185 | -
4-methyl-3-oxo-hexanoyl-ACP:malonyl-[acyl-carrier-protein] C-acyltransferase (decarboxylating) | Malonyl-acyl-carrierprotein- + 2-methylbutyryl-ACP → CO2 + ACP + 4-methyl-3-oxo-hexanoyl-ACP | cytosol | 2.3.1.0 | OBV_RS17195 and OBV_RS17175 | -
2-methylpropionyl-CoA:[acyl-carrier-protein] transferase | Isobutyryl-CoA + ACP ⇌ CoA + H+ + isobutyryl-ACP | cytosol | 2.3.1.0 | OBV_RS17185 | -
2-methylpropionyl-ACP:malonyl-[acyl-carrier-protein] C-acyltransferase (decarboxylating) | Malonyl-acyl-carrierprotein- + isobutyryl-ACP → CO2 + ACP + 4-methyl-3-oxo-pentanoyl-ACP | cytosol | 2.3.1.0 | OBV_RS17195 and OBV_RS17175 | -
14-methyl-hexa-decanoyl-ACP:[acyl-carrier-protein] transferase | CoA + 2 H+ + 14-methyl-hexa-decanoyl-ACP ⇌ fa12coa + ACP | cytosol | 2.3.1.0 | OBV_RS17185 | -
anteisoheptadecanoyl-1-acylglycerol-3-phosphate O-acyltransferase | fa12coa + 1-anteisoheptadecanoyl-sn-glycerol 3-phosphate → CoA + H+ + 1,2-dianteisoheptadecanoyl-sn-glycerol 3-phosphate | cytosol | 2.3.1.51 | OBV_RS10855 | -
anteisoheptadecanoyl-phosphatidate cytidylyltransferase | CTP + 1,2-dianteisoheptadecanoyl-sn-glycerol 3-phosphate ⇌ PPi + H+ + CDP-1,2-dianteisoheptadecanoylglycerol | cytosol | 2.7.7.41 | OBV_RS08935 | -
anteisoheptadecanoyl-CDPdiacylglycerol:sn-glycerol-3-phosphate 3-phosphatidyltransferase | Glycerol-3-phosphate + CDP-1,2-dianteisoheptadecanoylglycerol ⇌ CMP + Dianteisoheptadecanoylphosphatidylglycerophosphate | cytosol | 2.7.8.5 | OBV_RS16610 | -
anteisoheptadecanoyl-Phosphatidylglycerophosphate phosphohydrolase | H2O + Dianteisoheptadecanoylphosphatidylglycerophosphate → Phosphate + H+ + Dianteisoheptadecanoylphosphatidylglycerol | cytosol | 3.1.3.27 | - | -
anteisoheptadecanoyl-cardiolipin synthase | 2 Dianteisoheptadecanoylphosphatidylglycerol ⇌ Glycerol + Anteisoheptadecanoylcardiolipin (B. subtilis) | cytosol | - | OBV_RS04205 and OBV_RS12830 | -
stearoyl-cardiolipin synthase | 2 Phosphatidylglycerol dioctadecanoyl ⇌ Glycerol + Stearoylcardiolipin (B. subtilis) | cytosol | - | OBV_RS04205 and OBV_RS12830 | -
isoheptadecanoyl-cardiolipin synthase | 2 Diisoheptadecanoylphosphatidylglycerol ⇌ Glycerol + Isoheptadecanoylcardiolipin (B. subtilis) | cytosol | - | OBV_RS04205 and OBV_RS12830 | -
myristoyl-cardiolipin synthase | 2 Phosphatidylglycerol ditetradecanoyl ⇌ Glycerol + Myristoylcardiolipin (B. subtilis) | cytosol | - | OBV_RS04205 and OBV_RS12830 | -
isohexadecanoyl-cardiolipin synthase | 2 Diisohexadecanoylphosphatidylglycerol ⇌ Glycerol + Isohexadecanoylcardiolipin (B. subtilis) | cytosol | - | OBV_RS04205 and OBV_RS12830 | -
isopentadecanoyl-cardiolipin synthase | 2 Diisopentadecanoylphosphatidylglycerol ⇌ Glycerol + Isopentadecanoylcardiolipin (B. subtilis) | cytosol | - | OBV_RS04205 and OBV_RS12830 | -
palmitoyl-cardiolipin synthase | 2 Phosphatidylglycerol dihexadecanoyl ⇌ Glycerol + Palmitoylcardiolipin (B. subtilis) | cytosol | - | OBV_RS04205 and OBV_RS12830 | -
isotetradecanoyl-cardiolipin synthase | 2 Diisotetradecanoylphosphatidylglycerol ⇌ Glycerol + Isotetradecanoylcardiolipin (B. subtilis) | cytosol | - | OBV_RS04205 and OBV_RS12830 | -
anteisopentadecanoyl-cardiolipin synthase | 2 Dianteisopentadecanoylphosphatidylglycerol ⇌ Glycerol + Anteisopentadecanoylcardiolipin (B. subtilis) | cytosol | - | OBV_RS04205 and OBV_RS12830 | -
GramPositiveBiomass auto biomass | 41.2914 ATP + 0.00793966 NAD + 0.00793966 NADP + 0.00793966 CoA + 0.00793966 FAD + 0.00793966 Pyridoxal phosphate + 0.00793966 S-Adenosyl-L-methionine + 0.261005 L-Glutamate + 0.00793966 Heme + 0.00793966 Mn2+ + 0.409331 Glycine + 0.00793966 Zn2+ + 0.267561 L-Alanine + 0.0424026 GTP + 0.323695 L-Lysine + 0.148326 L-Aspartate + 0.00793966 GSH + 0.00793966 Sulfate + 0.193398 L-Arginine + 0.0261242 CTP + 0.261005 L-Glutamine + 0.216753 L-Serine + 0.00793966 TPP + 0.00793966 Cu2+ + 0.113498 L-Methionine + 0.0282247 UTP + 0.00793966 Ca2+ + 0.0544956 L-Tryptophan + 0.176189 L-Phenylalanine + 41.257 H+ + 0.11104 L-Tyrosine + 0.056954 L-Cysteine + 0.00793966 Tetrahydrofolate + 0.00793966 Cl- + 0.34746 L-Leucine + 0.0125763 dATP + 0.00793966 Putrescine + 0.0819482 L-Histidine + 0.161028 L-Proline + 0.148326 L-Asparagine + 0.00793966 Co2+ + 0.307716 L-Valine + 0.186842 L-Threonine + 0.00793966 Calomide + 0.00793966 10-Formyltetrahydrofolate + 0.00793966 K+ + 0.00793966 Riboflavin + 0.0142962 dGTP + 0.00793966 Mg + 0.00793966 Spermidine + 0.270429 L-Isoleucine + 0.00793966 5-Methyltetrahydrofolate + 0.0142962 dCTP + 0.0125763 TTP + 0.00793966 Siroheme + 0.00180606 Bactoprenyl diphosphate + 0.00793966 Fe2+ + 0.00793966 fe3 + 0.00180606 tcam + 0.00793966 ACP + 0.00793966 2-Demethylmenaquinone 8 + 0.00793966 Menaquinone 8 + 0.00858713 phosphatidylethanolamine dioctadecanoyl + 0.00858713 Phosphatidylglycerol dioctadecanoyl + 0.00793966 Ubiquinone-8 + 0.00180606 Peptidoglycan polymer (n subunits) + 0.00180606 glycerol teichoic acid (n=45), linked, unsubstituted + 0.00180606 glycerol teichoic acid (n=45), linked, D-ala substituted + 0.00180606 glycerol teichoic acid (n=45), linked, glucose substituted + 0.00858713 Diisoheptadecanoylphosphatidylethanolamine + 0.00858713 Dianteisoheptadecanoylphosphatidylethanolamine + 0.00858713 Diisoheptadecanoylphosphatidylglycerol + 0.00858713 Dianteisoheptadecanoylphosphatidylglycerol + 0.00180606 Stearoyllipoteichoic acid (n=24), linked, unsubstituted + 0.00180606 Isoheptadecanoyllipoteichoic acid (n=24), linked, unsubstituted + 0.00180606 Anteisoheptadecanoyllipoteichoic acid (n=24), linked, unsubstituted + 0.00180606 Stearoyllipoteichoic acid (n=24), linked, glucose substituted + 0.00180606 Isoheptadecanoyllipoteichoic acid (n=24), linked, glucose substituted + 0.00180606 Anteisoheptadecanoyllipoteichoic acid (n=24), linked, glucose substituted + 0.00180606 Stearoyllipoteichoic acid (n=24), linked, N-acetyl-D-glucosamine + 0.00180606 Isoheptadecanoyllipoteichoic acid (n=24), linked, N-acetyl-D-glucosamine + 0.00180606 Anteisoheptadecanoyllipoteichoic acid (n=24), linked, N-acetyl-D-glucosamine + 0.00180606 Stearoyllipoteichoic acid (n=24), linked, D-alanine substituted + 0.00180606 Isoheptadecanoyllipoteichoic acid (n=24), linked, D-alanine substituted + 0.00180606 Anteisoheptadecanoyllipoteichoic acid (n=24), linked, D-alanine substituted + 0.00858713 Stearoylcardiolipin (B. subtilis) + 0.00858713 Isoheptadecanoylcardiolipin (B. subtilis) + 0.00858713 Anteisoheptadecanoylcardiolipin (B. subtilis) + Protein biosynthesis + DNA replication + RNA transcription → 45.354 H2O + 41.257 ADP + 41.2491 Phosphate + 0.184891 PPi + 0.00793966 Dimethylbenzimidazole + 0.00793966 Cobinamide + Biomass + 0.00793966 apo-ACP + 0.00722423 Peptidoglycan polymer (n-1 subunits) | cytosol | - | - | -
Peptidoglycan subunit synthesis | Undecaprenyl-diphospho-N-acetylmuramoyl--N-acetylglucosamine-L-ala-D-glu-meso-2-6-diaminopimeloyl-D-ala-D-ala + Peptidoglycan polymer (n-1 subunits) ⇌ Bactoprenyl diphosphate + Peptidoglycan polymer (n subunits) | cytosol | - | OBV_RS09970 | -
Teichoic acid (D-alanine substituted) export | Prenol-45n teichoic acid-alanine substituted + Peptidoglycan polymer (n-1 subunits) → H+ + Undecaprenylphosphate + glycerol teichoic acid (n=45), linked, D-ala substituted | cytosol | 3.6.3.40 | - | -
Teichoic acid (glucose substituted) export | Prenol-45n teichoic acid-glucose substituted + Peptidoglycan polymer (n-1 subunits) → H+ + Undecaprenylphosphate + glycerol teichoic acid (n=45), linked, glucose substituted | cytosol | 3.6.3.40 | - | -
Teichoic acid (unsubstituted) export | Prenol-45n teichoic acid + Peptidoglycan polymer (n-1 subunits) → H+ + Undecaprenylphosphate + glycerol teichoic acid (n=45), linked, unsubstituted | cytosol | 3.6.3.40 | - | -
anteisoheptadecanoyl-CDPdiacylglycerol-serine O-phosphatidyltransferase | L-Serine + CDP-1,2-dianteisoheptadecanoylglycerol → CMP + 2 H+ + Dianteisoheptadecanoylphosphatidylserine | cytosol | 2.7.8.8 | - | -
anteisoheptadecanoyl-phosphatidylserine decarboxylase | 2 H+ + Dianteisoheptadecanoylphosphatidylserine → CO2 + Dianteisoheptadecanoylphosphatidylethanolamine | cytosol | 4.1.1.65 | - | -
anteisoheptadecanoyl-Diacylglycerol kinase | ADP + 1,2-dianteisoheptadecanoyl-sn-glycerol 3-phosphate → ATP + 1,2-Dianteisoheptadecanoyl-sn-glycerol | cytosol | 2.7.1.107 | - | -
anteisoheptadecanoyl-UDP-glucosyltransferase (monoglucosyl) | UDP-glucose + 1,2-Dianteisoheptadecanoyl-sn-glycerol → UDP + Monoglucosyl-1,2 dianteisoheptadecanoylglycerol | cytosol | - | - | -
anteisoheptadecanoyl-UDP-glucosyltransferase (diglucosyl) | UDP-glucose + Monoglucosyl-1,2 dianteisoheptadecanoylglycerol → UDP + Diglucosyl-1,2 dianteisoheptadecanoylglycerol | cytosol | - | - | -
anteisoheptadecanoyl-lipoteichoic acid synthesis (n=24), linked, unsubstituted | 24 CDPglycerol + Diglucosyl-1,2 dianteisoheptadecanoylglycerol → 24 CMP + 24 H+ + Anteisoheptadecanoyllipoteichoic acid (n=24), linked, unsubstituted | cytosol | 2.7.8.12 | - | -
anteisoheptadecanoyl-lipoteichoic acid synthesis (n=24), linked, N-acetylglucosamine substituted | 24 UDP-N-acetylglucosamine + Anteisoheptadecanoyllipoteichoic acid (n=24), linked, unsubstituted ⇌ 24 UDP + Anteisoheptadecanoyllipoteichoic acid (n=24), linked, N-acetyl-D-glucosamine | cytosol | 2.7.8.- | OBV_RS10360 | -
anteisoheptadecanoyl-lipoteichoic acid synthesis (n=24), linked, glucose substituted | 24 UDP-glucose + Anteisoheptadecanoyllipoteichoic acid (n=24), linked, unsubstituted ⇌ 24 UDP + Anteisoheptadecanoyllipoteichoic acid (n=24), linked, glucose substituted | cytosol | 2.4.1.52 | OBV_RS12370 | -
anteisoheptadecanoyl-lipoteichoic acid synthesis (n=24), unlinked, D-alanine substituted | 24 ATP + 24 D-Alanine + Anteisoheptadecanoyllipoteichoic acid (n=24), linked, unsubstituted → 24 PPi + 24 AMP + 48 H+ + Anteisoheptadecanoyllipoteichoic acid (n=24), linked, D-alanine substituted | cytosol | - | - | -
anteisoheptadecanoyl-glycerol-3-phosphate O-acyltransferase | Glycerol-3-phosphate + fa12coa → CoA + 1-anteisoheptadecanoyl-sn-glycerol 3-phosphate | cytosol | 2.3.1.15 | OBV_RS09605 and OBV_RS11925 | -
12-methyl-tetra-decanoyl-ACP:[acyl-carrier-protein] transferase | CoA + 2 H+ + 12-methyl-tetra-decanoyl-ACP ⇌ fa4coa + ACP | cytosol | 2.3.1.0 | OBV_RS17185 | -
anteisopentadecanoyl-glycerol-3-phosphate O-acyltransferase | Glycerol-3-phosphate + fa4coa → CoA + 1-anteisopentadecanoyl-sn-glycerol 3-phosphate | cytosol | 2.3.1.15 | OBV_RS09605 and OBV_RS11925 | -
anteisopentadecanoyl-1-acylglycerol-3-phosphate O-acyltransferase | fa4coa + 1-anteisopentadecanoyl-sn-glycerol 3-phosphate → CoA + H+ + 1,2-dianteisopentadecanoyl-sn-glycerol 3-phosphate | cytosol | 2.3.1.51 | OBV_RS10855 | -
anteisopentadecanoyl-phosphatidate cytidylyltransferase | CTP + 1,2-dianteisopentadecanoyl-sn-glycerol 3-phosphate ⇌ PPi + H+ + CDP-1,2-dianteisopentadecanoylglycerol | cytosol | 2.7.7.41 | OBV_RS08935 | -
anteisopentadecanoyl-CDPdiacylglycerol:sn-glycerol-3-phosphate 3-phosphatidyltransferase | Glycerol-3-phosphate + CDP-1,2-dianteisopentadecanoylglycerol ⇌ CMP + Dianteisopentadecanoylphosphatidylglycerophosphate | cytosol | 2.7.8.5 | OBV_RS16610 | -
12-methyl-tridecanoyl-ACP:[acyl-carrier-protein] transferase | CoA + 2 H+ + 12-methyl-tridecanoyl-ACP ⇌ fa1coa + ACP | cytosol | 2.3.1.0 | OBV_RS17185 | -
isotetradecanoyl-1-acylglycerol-3-phosphate O-acyltransferase | fa1coa + 1-isotetradecanoyl-sn-glycerol 3-phosphate → CoA + H+ + 1,2-diisotetradecanoyl-sn-glycerol 3-phosphate | cytosol | 2.3.1.51 | OBV_RS10855 | -
isotetradecanoyl-phosphatidate cytidylyltransferase | CTP + 1,2-diisotetradecanoyl-sn-glycerol 3-phosphate ⇌ PPi + H+ + CDP-1,2-diisotetradecanoylglycerol | cytosol | 2.7.7.41 | OBV_RS08935 | -
isotetradecanoyl-CDPdiacylglycerol:sn-glycerol-3-phosphate 3-phosphatidyltransferase | Glycerol-3-phosphate + CDP-1,2-diisotetradecanoylglycerol ⇌ CMP + Diisotetradecanoylphosphatidylglycerophosphate | cytosol | 2.7.8.5 | OBV_RS16610 | -
isotetradecanoyl-glycerol-3-phosphate O-acyltransferase | Glycerol-3-phosphate + fa1coa → CoA + 1-isotetradecanoyl-sn-glycerol 3-phosphate | cytosol | 2.3.1.15 | OBV_RS09605 and OBV_RS11925 | -
15-methyl-hexa-decanoyl-ACP:[acyl-carrier-protein] transferase | CoA + 2 H+ + 15-methyl-hexa-decanoyl-ACP ⇌ fa11coa + ACP | cytosol | 2.3.1.0 | OBV_RS17185 | -
isoheptadecanoyl-glycerol-3-phosphate O-acyltransferase | Glycerol-3-phosphate + fa11coa → CoA + 1-isoheptadecanoyl-sn-glycerol 3-phosphate | cytosol | 2.3.1.15 | OBV_RS09605 and OBV_RS11925 | -
isoheptadecanoyl-1-acylglycerol-3-phosphate O-acyltransferase | fa11coa + 1-isoheptadecanoyl-sn-glycerol 3-phosphate → CoA + H+ + 1,2-diisoheptadecanoyl-sn-glycerol 3-phosphate | cytosol | 2.3.1.51 | OBV_RS10855 | -
isoheptadecanoyl-phosphatidate cytidylyltransferase | CTP + 1,2-diisoheptadecanoyl-sn-glycerol 3-phosphate ⇌ PPi + H+ + CDP-1,2-diisoheptadecanoylglycerol | cytosol | 2.7.7.41 | OBV_RS08935 | -
isoheptadecanoyl-CDPdiacylglycerol:sn-glycerol-3-phosphate 3-phosphatidyltransferase | Glycerol-3-phosphate + CDP-1,2-diisoheptadecanoylglycerol ⇌ CMP + Diisoheptadecanoylphosphatidylglycerophosphate | cytosol | 2.7.8.5 | OBV_RS16610 | -
isoheptadecanoyl-Phosphatidylglycerophosphate phosphohydrolase | H2O + Diisoheptadecanoylphosphatidylglycerophosphate → Phosphate + H+ + Diisoheptadecanoylphosphatidylglycerol | cytosol | 3.1.3.27 | - | -
isoheptadecanoyl-CDPdiacylglycerol-serine O-phosphatidyltransferase | L-Serine + CDP-1,2-diisoheptadecanoylglycerol → CMP + 2 H+ + Diisoheptadecanoylphosphatidylserine | cytosol | 2.7.8.8 | - | -
isoheptadecanoyl-phosphatidylserine decarboxylase | 2 H+ + Diisoheptadecanoylphosphatidylserine → CO2 + Diisoheptadecanoylphosphatidylethanolamine | cytosol | 4.1.1.65 | - | -
isoheptadecanoyl-Diacylglycerol kinase | ADP + 1,2-diisoheptadecanoyl-sn-glycerol 3-phosphate → ATP + 1,2-Diisoheptadecanoyl-sn-glycerol | cytosol | 2.7.1.107 | - | -
isoheptadecanoyl-UDP-glucosyltransferase (monoglucosyl) | UDP-glucose + 1,2-Diisoheptadecanoyl-sn-glycerol → UDP + Monoglucosyl-1,2 diisoheptadecanoylglycerol | cytosol | - | - | -
isoheptadecanoyl-UDP-glucosyltransferase (diglucosyl) | UDP-glucose + Monoglucosyl-1,2 diisoheptadecanoylglycerol → UDP + Diglucosyl-1,2 diisoheptadecanoylglycerol | cytosol | - | - | -
isoheptadecanoyl-lipoteichoic acid synthesis (n=24), linked, unsubstituted | 24 CDPglycerol + Diglucosyl-1,2 diisoheptadecanoylglycerol → 24 CMP + 24 H+ + Isoheptadecanoyllipoteichoic acid (n=24), linked, unsubstituted | cytosol | 2.7.8.12 | - | -
isoheptadecanoyl-lipoteichoic acid synthesis (n=24), linked, N-acetylglucosamine substituted | 24 UDP-N-acetylglucosamine + Isoheptadecanoyllipoteichoic acid (n=24), linked, unsubstituted ⇌ 24 UDP + Isoheptadecanoyllipoteichoic acid (n=24), linked, N-acetyl-D-glucosamine | cytosol | 2.7.8.- | OBV_RS10360 | -
isoheptadecanoyl-lipoteichoic acid synthesis (n=24), linked, glucose substituted | 24 UDP-glucose + Isoheptadecanoyllipoteichoic acid (n=24), linked, unsubstituted ⇌ 24 UDP + Isoheptadecanoyllipoteichoic acid (n=24), linked, glucose substituted | cytosol | 2.4.1.52 | OBV_RS12370 | -
isoheptadecanoyl-lipoteichoic acid synthesis (n=24), unlinked, D-alanine substituted | 24 ATP + 24 D-Alanine + Isoheptadecanoyllipoteichoic acid (n=24), linked, unsubstituted → 24 PPi + 24 AMP + 48 H+ + Isoheptadecanoyllipoteichoic acid (n=24), linked, D-alanine substituted | cytosol | - | - | -
14-methyl-pentadecanoyl-ACP:[acyl-carrier-protein] transferase | CoA + 2 H+ + 14-methyl-pentadecanoyl-ACP ⇌ fa6coa + ACP | cytosol | 2.3.1.0 | OBV_RS17185 | -
isohexadecanoyl-1-acylglycerol-3-phosphate O-acyltransferase | fa6coa + 1-isohexadecanoyl-sn-glycerol 3-phosphate → CoA + H+ + 1,2-diisohexadecanoyl-sn-glycerol 3-phosphate | cytosol | 2.3.1.51 | OBV_RS10855 | -
isohexadecanoyl-phosphatidate cytidylyltransferase | CTP + 1,2-diisohexadecanoyl-sn-glycerol 3-phosphate ⇌ PPi + H+ + CDP-1,2-diisohexadecanoylglycerol | cytosol | 2.7.7.41 | OBV_RS08935 | -
isohexadecanoyl-CDPdiacylglycerol:sn-glycerol-3-phosphate 3-phosphatidyltransferase | Glycerol-3-phosphate + CDP-1,2-diisohexadecanoylglycerol ⇌ CMP + Diisohexadecanoylphosphatidylglycerophosphate | cytosol | 2.7.8.5 | OBV_RS16610 | -
isohexadecanoyl-glycerol-3-phosphate O-acyltransferase | Glycerol-3-phosphate + fa6coa → CoA + 1-isohexadecanoyl-sn-glycerol 3-phosphate | cytosol | 2.3.1.15 | OBV_RS09605 and OBV_RS11925 | -
3-methylbutanoyl-CoA:[acyl-carrier-protein] transferase | Isovaleryl-CoA + ACP ⇌ CoA + H+ + isovaleryl-ACP | cytosol | 2.3.1.0 | OBV_RS17185 | -
3-methylbutanoyl-ACP:malonyl-[acyl-carrier-protein] C-acyltransferase (decarboxylating) | Malonyl-acyl-carrierprotein- + isovaleryl-ACP → CO2 + ACP + 5-methyl-3-oxo-hexanoyl-ACP | cytosol | 2.3.1.0 | OBV_RS17195 and OBV_RS17175 | -
5-methyl-3-oxo-hexanoyl-ACP:NADP+ oxidoreductase | NADPH + H+ + 5-methyl-3-oxo-hexanoyl-ACP ⇌ NADP + 5-methyl-3-hydroxy-hexanoyl-ACP | cytosol | 1.1.1.0 | OBV_RS17180 and OBV_RS18695 and OBV_RS08420 and OBV_RS17510 and OBV_RS02115 and OBV_RS03805 and OBV_RS15875 and OBV_RS02135 | -
5-methyl-3-hydroxy-hexanoyl-ACP hydro-lyase | 5-methyl-3-hydroxy-hexanoyl-ACP → H2O + 5-methyl-trans-hex-2-enoyl-ACP | cytosol | 4.2.1.0 | - | -
5-methyl-trans-hex-2-enoyl-ACP:NAD+ oxidoreductase (A-specific) | NADH + H+ + 5-methyl-trans-hex-2-enoyl-ACP → NAD + 5-methyl-hexanoyl-ACP | cytosol | 1.3.1.0 | - | -
5-methyl-hexanoyl-ACP:malonyl-[acyl-carrier-protein] C-acyltransferase (decarboxylating) | Malonyl-acyl-carrierprotein- + 5-methyl-hexanoyl-ACP → CO2 + ACP + 7-methyl-3-oxo-octanoyl-ACP | cytosol | 2.3.1.0 | OBV_RS17195 and OBV_RS17175 | -
7-methyl-3-oxo-octanoyl-ACP:NADP+ oxidoreductase | NADPH + H+ + 7-methyl-3-oxo-octanoyl-ACP ⇌ NADP + 7-methyl-3-hydroxy-octanoyl-ACP | cytosol | 1.1.1.0 | OBV_RS17180 and OBV_RS18695 and OBV_RS02135 and OBV_RS08420 and OBV_RS02115 and OBV_RS03805 and OBV_RS15875 and OBV_RS17510 | -
7-methyl-3-hydroxy-octanoyl-ACP hydro-lyase | 7-methyl-3-hydroxy-octanoyl-ACP → H2O + 7-methyl-trans-oct-2-enoyl-ACP | cytosol | 4.2.1.0 | - | -
7-methyl-trans-oct-2-enoyl-ACP:NAD+ oxidoreductase (A-specific) | NADH + H+ + 7-methyl-trans-oct-2-enoyl-ACP → NAD + 7-methyl-octanoyl-ACP | cytosol | 1.3.1.0 | - | -
7-methyl-octanoyl-ACP:malonyl-[acyl-carrier-protein] C-acyltransferase (decarboxylating) | Malonyl-acyl-carrierprotein- + 7-methyl-octanoyl-ACP → CO2 + ACP + 9-methyl-3-oxo-decanoyl-ACP | cytosol | 2.3.1.0 | OBV_RS17195 and OBV_RS17175 | -
9-methyl-3-oxo-decanoyl-ACP:NADP+ oxidoreductase | NADPH + H+ + 9-methyl-3-oxo-decanoyl-ACP ⇌ NADP + 9-methyl-3-hydroxy-decanoyl-ACP | cytosol | 1.1.1.0 | OBV_RS17180 and OBV_RS18695 and OBV_RS08420 and OBV_RS17510 and OBV_RS02115 and OBV_RS03805 and OBV_RS15875 and OBV_RS02135 | -
9-methyl-3-hydroxy-decanoyl-ACP hydro-lyase | 9-methyl-3-hydroxy-decanoyl-ACP → H2O + 9-methyl-trans-dec-2-enoyl-ACP | cytosol | 4.2.1.0 | - | -
9-methyl-trans-dec-2-enoyl-ACP:NAD+ oxidoreductase (A-specific) | NADH + H+ + 9-methyl-trans-dec-2-enoyl-ACP → NAD + 9-methyl-decanoyl-ACP | cytosol | 1.3.1.0 | - | -
9-methyl-decanoyl-ACP:malonyl-[acyl-carrier-protein] C-acyltransferase (decarboxylating) | Malonyl-acyl-carrierprotein- + 9-methyl-decanoyl-ACP → CO2 + ACP + 11-methyl-3-oxo-dodecanoyl-ACP | cytosol | 2.3.1.0 | OBV_RS17195 and OBV_RS17175 | -
11-methyl-3-oxo-dodecanoyl-ACP:NADP+ oxidoreductase | NADPH + H+ + 11-methyl-3-oxo-dodecanoyl-ACP ⇌ NADP + 11-methyl-3-hydroxy-dodecanoyl-ACP | cytosol | 1.1.1.0 | OBV_RS17180 and OBV_RS18695 and OBV_RS08420 and OBV_RS17510 and OBV_RS02115 and OBV_RS03805 and OBV_RS15875 and OBV_RS02135 | -
11-methyl-3-hydroxy-dodecanoyl-ACP hydro-lyase | 11-methyl-3-hydroxy-dodecanoyl-ACP → H2O + 11-methyl-trans-dodec-2-enoyl-ACP | cytosol | 4.2.1.0 | - | -
11-methyl-trans-dodec-2-enoyl-ACP:NAD+ oxidoreductase (A-specific) | NADH + H+ + 11-methyl-trans-dodec-2-enoyl-ACP → NAD + 11-methyl-dodecanoyl-ACP | cytosol | 1.3.1.0 | - | -
11-methyl-dodecanoyl-ACP:malonyl-[acyl-carrier-protein] C-acyltransferase (decarboxylating) | Malonyl-acyl-carrierprotein- + 11-methyl-dodecanoyl-ACP → CO2 + ACP + 13-methyl-3-oxo-tetra-decanoyl-ACP | cytosol | 2.3.1.0 | OBV_RS17195 and OBV_RS17175 | -
13-methyl-3-oxo-tetra-decanoyl-ACP:NADP+ oxidoreductase | NADPH + H+ + 13-methyl-3-oxo-tetra-decanoyl-ACP ⇌ NADP + 13-methyl-3-hydroxy-tetra-decanoyl-ACP | cytosol | 1.1.1.0 | OBV_RS17180 and OBV_RS18695 and OBV_RS08420 and OBV_RS17510 and OBV_RS02115 and OBV_RS03805 and OBV_RS15875 and OBV_RS02135 | -
13-methyl-3-hydroxy-tetra-decanoyl-ACP hydro-lyase | 13-methyl-3-hydroxy-tetra-decanoyl-ACP → H2O + 13-methyl-trans-tetra-dec-2-enoyl-ACP | cytosol | 4.2.1.0 | - | -
13-methyl-trans-tetra-dec-2-enoyl-ACP:NAD+ oxidoreductase (A-specific) | NADH + H+ + 13-methyl-trans-tetra-dec-2-enoyl-ACP → NAD + 13-methyl-tetra-decanoyl-ACP | cytosol | 1.3.1.0 | - | -
13-methyl-tetra-decanoyl-ACP:malonyl-[acyl-carrier-protein] C-acyltransferase (decarboxylating) | Malonyl-acyl-carrierprotein- + 13-methyl-tetra-decanoyl-ACP → CO2 + ACP + 15-methyl-3-oxo-hexa-decanoyl-ACP | cytosol | 2.3.1.0 | OBV_RS17195 and OBV_RS17175 | -
15-methyl-3-oxo-hexa-decanoyl-ACP:NADP+ oxidoreductase | NADPH + H+ + 15-methyl-3-oxo-hexa-decanoyl-ACP ⇌ NADP + 15-methyl-3-hydroxy-hexa-decanoyl-ACP | cytosol | 1.1.1.0 | OBV_RS17180 and OBV_RS18695 and OBV_RS08420 and OBV_RS17510 and OBV_RS02115 and OBV_RS03805 and OBV_RS15875 and OBV_RS02135 | -